dec_sp_cf (Porthmeus/MeMoMe): (22.1.1) L-cysteine biosynthesis
Organism: an organism or community that the file does not name
4 reactions.

1. cysteine synthase (Thiosulfate), EC 2.5.1.47, 2.5.1.49
   O-Acetyl-L-serine + trdrd + H2S2O3 -> Acetate + trdox + Sulfite + L-Cysteine + 2 H+  (cytosol)

2. O-Succinyl-L-homoserine succinate-lyase (adding cysteine), EC 2.5.1.48
   H+ + Succinate + Cystathionine <-> O-Succinyl-L-homoserine + L-Cysteine  (cytosol)

3. O4-succinyl-L-homoserine:hydrogen sulfide S-(3-amino-3-carboxypropyl)transferase, EC 2.5.1.-, 2.5.1.48
   H2S + O-Succinyl-L-homoserine -> H+ + Homocysteine + Succinate  (cytosol)

4. Succinyl-CoA:L-homoserine O-succinyltransferase, EC 2.3.1.46
   L-Homoserine + Succinyl-CoA -> O-Succinyl-L-homoserine + CoA  (cytosol)